Cardiolipin Biosynthesis CL(13:0/i-18:0/19:0/a-21:0) (SMP0272833)

Organism: Mus musculus
Category: Metabolite Pathway / Metabolic

Description:
Cardiolipin (CL) is an important component of the inner mitochondrial membrane where it constitutes about 20% of the total lipid composition. It is essential for the optimal function of numerous enzymes that are involved in mitochondrial energy metabolism (Wikipedia). Cardiolipin biosynthesis occurs mainly in the mitochondria, but there also exists an alternative synthesis route for CDP-diacylglycerol that takes place in the endoplasmic reticulum. This second route may supplement this pathway. All membrane-localized enzymes are coloured dark green in the image. First, dihydroxyacetone phosphate (or glycerone phosphate) from glycolysis is used by the cytosolic enzyme glycerol-3-phosphate dehydrogenase [NAD(+)] to synthesize sn-glycerol 3-phosphate. Second, the mitochondrial outer membrane enzyme glycerol-3-phosphate acyltransferase esterifies an acyl-group to the sn-1 position of sn-glycerol 3-phosphate to form 1-acyl-sn-glycerol 3-phosphate (lysophosphatidic acid or LPA). Third, the enzyme 1-acyl-sn-glycerol-3-phosphate acyltransferase converts LPA into phosphatidic acid (PA or 1,2-diacyl-sn-glycerol 3-phosphate) by esterifying an acyl-group to the sn-2 position of the glycerol backbone. PA is then transferred to the inner mitochondrial membrane to continue cardiolipin synthesis. Fourth, magnesium-dependent phosphatidate cytidylyltransferase catalyzes the conversion of PA into CDP-diacylglycerol. Fifth, CDP-diacylglycerol--glycerol-3-phosphate 3-phosphatidyltransferase synthesizes phosphatidylglycerophosphate (PGP). Sixth, phosphatidylglycerophosphatase and protein-tyrosine phosphatase dephosphorylates PGP to form phosphatidylglycerol (PG). Last, cardiolipin synthase catalyzes the synthesis of cardiolipin by transferring a phosphatidyl group from a second CDP-diacylglycerol to PG. It requires a divalent metal cation cofactor.

References:
PMID 3027100, PMID 3755721, PMID 3015943, PMID 1721057, PMID 16682971, PMID 16141072